Selenocompound metabolism - Staphylococcus aureus subsp. aureus ECT-R 2 (MSSA)
KEGG pathway suc00450
Organism: Staphylococcus aureus subsp. aureus ECT-R 2 (MSSA) (Prokaryotes > Bacteria > Bacilli > Staphylococcus)
Projected from a reference pathway through KEGG orthologs, so not all of it need apply to this organism.
Class: Metabolism > Metabolism of other amino acids

[Reactions]
- L-Selenocysteine => L-Alanine + Hydrogen selenide. L-Selenocysteine + Reduced acceptor <=> Hydrogen selenide + L-Alanine + Acceptor (R03599, EC 4.4.1.16). Catalysed by cysteine desulfurase / selenocysteine lyase: sufS (ECTR2_771).
- L-Selenocysteine => L-Selenocystathionine. O-Phosphorylhomoserine + L-Selenocysteine <=> L-Selenocystathionine + Orthophosphate (R04944, EC 2.5.1.48). Catalysed by cystathionine gamma-synthase: ECTR2_320.
- L-Selenocystathionine => Selenohomocysteine. L-Selenocystathionine + H2O <=> Selenohomocysteine + Ammonia + Pyruvate (R04941, EC 4.4.1.13). Catalysed by cysteine-S-conjugate beta-lyase: ECTR2_319.
- Selenohomocysteine => L-Selenomethionine. Selenohomocysteine + 5-Methyltetrahydropteroyltri-L-glutamate <=> L-Selenomethionine + Tetrahydropteroyltri-L-glutamate (R09365, EC 2.1.1.13, 2.1.1.14). Catalysed by 5-methyltetrahydropteroyltriglutamate--homocysteine methyltransferase: metE (ECTR2_317); methionine synthase / methylenetetrahydrofolate reductase (NADH): ECTR2_318.
- L-Selenomethionine => Selenomethionyl-tRNA(Met). ATP + L-Selenomethionine + tRNA(Met) <=> AMP + Diphosphate + Selenomethionyl-tRNA(Met) (R04773, EC 6.1.1.10). Catalysed by methionyl-tRNA synthetase: metG (ECTR2_430).
- L-Selenocysteine => L-Selenocystathionine. O-Succinyl-L-homoserine + L-Selenocysteine <=> L-Selenocystathionine + Succinate (R04946, EC 2.5.1.48). Catalysed by cystathionine gamma-synthase: ECTR2_320.
- Selenite => Hydrogen selenide. Hydrogen selenide + 3 NADP+ + 3 H2O <=> Selenite + 3 NADPH + 5 H+ (R03596, EC 1.8.1.9). Catalysed by thioredoxin reductase (NADPH): trxB (ECTR2_714).
- Methylselenic acid => Methaneselenol. 2 NADPH + 2 H+ + Methylselenic acid <=> 2 NADP+ + 2 H2O + Methaneselenol (R09372, EC 1.8.1.9). Catalysed by thioredoxin reductase (NADPH): trxB.
